Path2Models BMID000000140340: Glycerophospholipid metabolism
Organism: Apple proliferation phytoplasma
12 reactions and 18 genes.
The model assigns no subsystems; reactions are grouped by the KEGG pathway of their KEGG reaction, so a group may be only a fragment of its pathway. Arrows are two-way because the pipeline did not curate directions.

1. CDP-diacylglycerol:L-serine 3-phosphatidyltransferase, EC 2.7.8.8
   H(+) + CMP + 3-sn-phosphatidyl-L-serine ⇌ a CDP-diacylglycerol + L-serine  (intracellular)
   Genes: ATP_00047 or MetaCyc_GC0T_47_MONOMER

2. CTP:phosphatidate cytidyltransferase, EC 2.7.7.41
   H(+) + diphosphate(3-) + a CDP-diacylglycerol ⇌ H(+) + a 1,2-diacylglycerol-3-phosphate + CTP(3-)  (intracellular)
   Genes: ATP_00236 or MetaCyc_GC0T_257_MONOMER

3. acyl-CoA:1-acyl-sn-glycerol-3-phosphate 2-O-acyltransferase, EC 2.3.1.51
   a 1,2-diacylglycerol-3-phosphate + CoA ⇌ 1-acyl-sn-glycerol 3-phosphate + acyl-CoA  (intracellular)
   Genes: ATP_00322 or MetaCyc_GC0T_349_MONOMER

4. acyl-CoA:sn-glycerol-3-phosphate 1-O-acyltransferase, EC 2.3.1.15
   CoA + 1-acyl-sn-glycerol 3-phosphate ⇌ acyl-CoA + sn-glycerol 3-phosphate(2-)  (intracellular)
   Genes: ATP_00053 or ATP_00173 or MetaCyc_GC0T_53_MONOMER

5. sn-Glycerol-3-phosphate:NAD+ 2-oxidoreductase, EC 1.1.1.261, 1.1.1.8, 1.1.1.94
   H(+) + NADH(2-) + glycerone phosphate ⇌ sn-glycerol 3-phosphate(2-) + NAD(+)  (intracellular)
   Genes: ATP_00120

6. sn-Glycerol-3-phosphate:NADP+ 2-oxidoreductase, EC 1.1.1.261, 1.1.1.94
   H(+) + NADPH + glycerone phosphate ⇌ NADP(+) + sn-glycerol 3-phosphate(2-)  (intracellular)
   Genes: ATP_00120 or MetaCyc_GC0T_122_MONOMER

7. CDP-diacylglycerol:sn-glycerol-3-phosphate 3-phosphatidyltransferase, EC 2.7.8.5
   H(+) + CMP + 3-(3-sn-phosphatidyl)-sn-glycerol 1-phosphate ⇌ a CDP-diacylglycerol + sn-glycerol 3-phosphate(2-)  (intracellular)
   Genes: ATP_00134 or MetaCyc_GC0T_136_MONOMER

8. Phosphatidylglycerophosphate phosphohydrolase, EC 3.1.3.27
   H2O + 3-(3-sn-phosphatidyl)-sn-glycerol 1-phosphate ⇌ sn-glycerol 3-phosphate(2-) + phosphate  (intracellular)

9. 1,2-diacyl-sn-glycerol 3-phosphate phosphohydrolase, EC 3.1.3.4, 3.1.3.81
   1,2-diacyl-sn-glycerol + phosphate ⇌ a 1,2-diacylglycerol-3-phosphate + H2O  (intracellular)
   Genes: MetaCyc_GC0T_86_MONOMER

10. L-1-phosphatidylethanolamine:L-serine phosphatidyltransferase, EC 2.7.8.29
   ethanolamine + 3-sn-phosphatidyl-L-serine ⇌ sn-glycero-3-phosphoethanolamine zwitterion + L-serine  (intracellular)
   Genes: ATP_00048

11. Phsophatidyl-L-serine carboxy-lyase, EC 4.1.1.65
   H(+) + 3-sn-phosphatidyl-L-serine ⇌ CO(2) + sn-glycero-3-phosphoethanolamine zwitterion  (intracellular)
   Genes: ATP_00048 or MetaCyc_GC0T_48_MONOMER

12. R02744, EC 3.1.1.5
   H2O + 2-acylglycerophosphocholine ⇌ H(+) + L-alpha-glycerophosphocholine + fatty acid anion  (intracellular)
   Genes: MetaCyc_GC0T_366_MONOMER or MetaCyc_GC0T_431_MONOMER

Genes: ATP_00047, MetaCyc_GC0T_47_MONOMER, ATP_00322, MetaCyc_GC0T_349_MONOMER, ATP_00053, ATP_00173, MetaCyc_GC0T_53_MONOMER, ATP_00120, MetaCyc_GC0T_122_MONOMER, ATP_00236, MetaCyc_GC0T_257_MONOMER, ATP_00048, MetaCyc_GC0T_48_MONOMER, ATP_00134, MetaCyc_GC0T_136_MONOMER, MetaCyc_GC0T_86_MONOMER, MetaCyc_GC0T_366_MONOMER, MetaCyc_GC0T_431_MONOMER